E3R11_ (sirno/niche_expansion_data): Tyrosine metabolism
Organism: an organism or community that the file does not name
5 reactions and 5 genes.
The model file names no subsystems; reactions are grouped by the subsystem or pathway that their identifiers have in BiGG, VMH, KEGG or MetaCyc, so a group may be only a fragment of its pathway.

reaction | equation | compartment | EC | gene rule | PMID
4 Hydroxyphenylpyruvateoxygen oxidoreductase | 3-(4-Hydroxyphenyl)pyruvate + O2 => CO2 + Homogentisate | cytosol | 1.13.11.27 | SEED_fig_6666666_304737_peg_2400 or SEED_fig_6666666_304737_peg_4240 | -
Homogentisateoxygen 1 2 oxidoreductase  decyclizing | O2 + Homogentisate => H+ + 4 Maleylacetoacetate | cytosol | 1.13.11.5 | SEED_fig_6666666_304737_peg_4239 | -
Maleylacetoacetate isomerase | 4 Maleylacetoacetate => 4 Fumarylacetoacetate | cytosol | 5.2.1.2 | SEED_fig_6666666_304737_peg_4237 | -
Fumarylacetoacetase | H2O + 4 Fumarylacetoacetate => Acetoacetate + Fumarate + H+ | cytosol | 3.7.1.2 | - | -
2-hydroxyhepta-2,4-diene-1,7-dioate isomerase | 2-Hydroxyhepta-2-4-dienedioate <=> 2-Oxohept-3-ene-1,7-dioate | cytosol | - | SEED_fig_6666666_304737_peg_2992 | -

Genes: SEED_fig_6666666_304737_peg_2400, SEED_fig_6666666_304737_peg_4240, SEED_fig_6666666_304737_peg_4239, SEED_fig_6666666_304737_peg_2992, SEED_fig_6666666_304737_peg_4237